SRR9206319.asm1 (Gibbons-Lab/2021_microbiome_course_data): Fructose and mannose metabolism
Organism: an organism or community that the file does not name
8 reactions and 8 genes.
The model file names no subsystems; reactions are grouped by the subsystem or pathway that their identifiers have in BiGG, VMH, KEGG or MetaCyc, so a group may be only a fragment of its pathway.

- ATP + D-Galactose => ADP + D-Galactose 6-phosphate + H+ in the cytosol. A6PAG, encoded by k141_353_3.
- ATP + Beta D-Galactose => ADP + D-Galactose 6-phosphate + H+ in the cytosol. A6PAG2, encoded by k141_353_3.
- CTP + D-Fructose 6-phosphate => CDP + D-Fructose 1,6-bisphosphate + H+ in the cytosol. CD6P, encoded by k141_367_32.
- D-Fructose 1-phosphate <=> Dihydroxyacetone phosphate + D-Glyceraldehyde in the cytosol. D Fructose 1 phosphate D glyceraldehyde 3 phosphate lyase (EC 4.1.2.13), encoded by k141_351_17.
- D-Fructose 6-phosphate + ITP => D-Fructose 1,6-bisphosphate + H+ + IDP in the cytosol. ID6P, encoded by k141_367_32.
- GTP + H+ + D-Mannose 1-phosphate => GDP-D-mannose + Diphosphate in the cytosol. Mannose 1 phosphate guanylyltransferase (EC 2.7.7.13), encoded by k141_311_13 or k141_409_19.
- NAD+ + D-Sorbitol => D-Fructose + H+ + NADH in the cytosol. D sorbitol dehydrogenase  D fructose producing (EC 1.1.1.14, 1.1.1.15), encoded by k141_31_4 or k141_344_13 or k141_537_1.
- D-Fructose 6-phosphate + UTP => D-Fructose 1,6-bisphosphate + H+ + UDP in the cytosol. UTP:D-fructose-6-phosphate 1-phosphotransferase EC:2.7.1.11, encoded by k141_367_32.